ATP-driven transport in an organism or community that the file does not name
Subsystem of 1080 (emmaatlls/git_repository_emma), a genome-scale metabolic model of an organism or community that the file does not name. It holds 13 reactions and 18 genes.
The model file names no subsystems; reactions are grouped by the subsystem or pathway that their identifiers have in BiGG, VMH, KEGG or MetaCyc, so a group may be only a fragment of its pathway.

1. L-arginine transport via ABC system, EC 3.6.3.21
   L-Arginine [extracellular space] + ATP [cytosol] + H2O [cytosol] => ADP [cytosol] + L-Arginine [cytosol] + H+ [cytosol] + Phosphate [cytosol]
   Genes: NOCFIE_02916 or (NOCFIE_02916 and NOCFIE_03127)

2. L-asparagine transport via ABC system
   L-Asparagine [extracellular space] + ATP [cytosol] + H2O [cytosol] => ADP [cytosol] + L-Asparagine [cytosol] + H+ [cytosol] + Phosphate [cytosol]
   Genes: NOCFIE_02916

3. Glycine transport via ABC system
   ATP [cytosol] + Glycine [extracellular space] + H2O [cytosol] => ADP [cytosol] + Glycine [cytosol] + H+ [cytosol] + Phosphate [cytosol]
   Genes: NOCFIE_02916

4. L-lysine transport via ABC system, EC 3.6.3.21
   ATP [cytosol] + H2O [cytosol] + L-Lysine [extracellular space] => ADP [cytosol] + H+ [cytosol] + L-Lysine [cytosol] + Phosphate [cytosol]
   Genes: NOCFIE_02916

5. NAabc
   ATP [cytosol] + H2O [cytosol] + Sodium [extracellular space] => ADP [cytosol] + H+ [cytosol] + Sodium [cytosol] + Phosphate [cytosol]
   Genes: NOCFIE_03522

6. NO3abc
   ATP [cytosol] + H2O [cytosol] + Nitrate [extracellular space] => ADP [cytosol] + H+ [cytosol] + Nitrate [cytosol] + Phosphate [cytosol]
   Genes: NOCFIE_01624 or (NOCFIE_00718 and NOCFIE_03697) or (NOCFIE_03903 and NOCFIE_03904 and NOCFIE_03905)

7. PHEabc
   ATP [cytosol] + H2O [cytosol] + L-Phenylalanine [extracellular space] => ADP [cytosol] + H+ [cytosol] + L-Phenylalanine [cytosol] + Phosphate [cytosol]
   Genes: NOCFIE_02916

8. PPATabc
   ATP [cytosol] + H2O [cytosol] + Phosphonate [extracellular space] => ADP [cytosol] + H+ [cytosol] + Phosphate [cytosol] + Phosphonate [cytosol]
   Genes: NOCFIE_02121 or NOCFIE_02122

9. Raffinose transport via ABC system (import)
   ATP [cytosol] + H2O [cytosol] + Raffinose [extracellular space] => ADP [cytosol] + H+ [cytosol] + Phosphate [cytosol] + Raffinose [cytosol]
   Genes: NOCFIE_00565 and NOCFIE_03799

10. L-serine transport via ABC system
   ATP [cytosol] + H2O [cytosol] + L-Serine [extracellular space] => ADP [cytosol] + H+ [cytosol] + Phosphate [cytosol] + L-Serine [cytosol]
   Genes: NOCFIE_02916

11. L-threonine transport via ABC system
   ATP [cytosol] + H2O [cytosol] + L-Threonine [extracellular space] => ADP [cytosol] + H+ [cytosol] + Phosphate [cytosol] + L-Threonine [cytosol]
   Genes: NOCFIE_02916 or (NOCFIE_01340 and NOCFIE_01343 and NOCFIE_04168 and NOCFIE_04169 and NOCFIE_04171)

12. TRPabc
   ATP [cytosol] + H2O [cytosol] + L-Tryptophan [extracellular space] => ADP [cytosol] + H+ [cytosol] + Phosphate [cytosol] + L-Tryptophan [cytosol]
   Genes: NOCFIE_02916

13. TYRabc
   ATP [cytosol] + H2O [cytosol] + L-Tyrosine [extracellular space] => ADP [cytosol] + H+ [cytosol] + Phosphate [cytosol] + L-Tyrosine [cytosol]
   Genes: NOCFIE_02916

Genes: NOCFIE_02916, NOCFIE_03127, NOCFIE_03522, NOCFIE_01624, NOCFIE_00718, NOCFIE_03697, NOCFIE_03903, NOCFIE_03904, NOCFIE_03905, NOCFIE_02121, NOCFIE_02122, NOCFIE_00565, NOCFIE_03799, NOCFIE_01340, NOCFIE_01343, NOCFIE_04168, NOCFIE_04169, NOCFIE_04171